A KEGG organism pathway
Organism: Klebsiella pneumoniae JM45 (Prokaryotes > Bacteria > Enterobacteria > Klebsiella)
Derived from the reference map by orthology, which does not show that the pathway is active here.

[Reaction sequence 1]
(1) 3-Phospho-D-glycerate => 3-Phosphonooxypyruvate. 3-Phospho-D-glycerate + NAD+ <=> 3-Phosphonooxypyruvate + NADH + H+ (R01513, EC 1.1.1.95). Catalysed by D-3-phosphoglycerate dehydrogenase / 2-oxoglutarate reductase: N559_0890, N559_3689, N559_4158.
(2) 3-Phosphonooxypyruvate => O-Phospho-L-serine. O-Phospho-L-serine + 2-Oxoglutarate <=> 3-Phosphonooxypyruvate + L-Glutamate (R04173, EC 2.6.1.52). Catalysed by phosphoserine aminotransferase: N559_3343.
(3) O-Phospho-L-serine => L-Serine. O-Phospho-L-serine + H2O <=> L-Serine + Orthophosphate (R00582, EC 3.1.3.3). Catalysed by phosphoserine phosphatase: N559_4447.

[Reaction sequence 2 (genes listed for only part of it)]
(1) Glycine => L-Serine. 5,10-Methylenetetrahydrofolate + Glycine + H2O <=> Tetrahydrofolate + L-Serine (R00945, EC 2.1.2.1). Catalysed by glycine hydroxymethyltransferase: N559_1378.
(2) L-Serine => Hydroxypyruvate. Reaction R00588. No gene is listed for this step.
(3) Hydroxypyruvate => D-Glycerate. Reaction R01388. No gene is listed for this step.
(4) D-Glycerate => 2-Phospho-D-glycerate. D-Glycerate + ATP <=> 2-Phospho-D-glycerate + ADP (R08572, EC 2.7.1.165). Catalysed by glycerate 2-kinase: N559_3021.
(5) 2-Phospho-D-glycerate <=> Phosphoenolpyruvate. 2-Phospho-D-glycerate <=> Phosphoenolpyruvate + H2O (R00658, EC 4.2.1.11). Catalysed by enolase 1/2/3: N559_1107.
(6) Phosphoenolpyruvate => Oxaloacetate. Orthophosphate + Oxaloacetate <=> H2O + Phosphoenolpyruvate + CO2 (R00345, EC 4.1.1.31). Catalysed by phosphoenolpyruvate carboxylase: N559_5034.
(7) Oxaloacetate => (S)-Malate. (S)-Malate + NAD+ <=> Oxaloacetate + NADH + H+ (R00342, EC 1.1.1.37). Catalysed by malate dehydrogenase: N559_0528.
(8) (S)-Malate => L-Malyl-CoA. Reaction R01256. No gene is listed for this step.
(9) L-Malyl-CoA => Glyoxylate. Reaction R00473. No gene is listed for this step.
(10) Glyoxylate => Glycine. Reaction R00588. No gene is listed for this step.

[Reaction sequence 3 (genes listed for only part of it)]
(1) Formaldehyde => Glycerone. Reaction R01440. No gene is listed for this step.
(2) Glycerone => Glycerone phosphate. Reaction R01011. No gene is listed for this step.
(3) Glycerone phosphate <=> D-Fructose 1,6-bisphosphate. D-Fructose 1,6-bisphosphate <=> Glycerone phosphate + D-Glyceraldehyde 3-phosphate (R01068, EC 4.1.2.13). Catalysed by fructose-bisphosphate aldolase, class II: N559_0883, N559_4062, N559_5084; fructose-bisphosphate aldolase, class I: N559_1710.
(4) D-Fructose 1,6-bisphosphate => D-Fructose 6-phosphate. D-Fructose 1,6-bisphosphate + H2O <=> D-Fructose 6-phosphate + Orthophosphate (R00762, EC 3.1.3.11). Catalysed by fructose-1,6-bisphosphatase II: N559_0145; fructose-1,6-bisphosphatase I: N559_4671.

[Further reactions]
  Acetate <=> Acetyl phosphate. ATP + Acetate <=> ADP + Acetyl phosphate (R00315, EC 2.7.2.1). Catalysed by acetate kinase: N559_1566.
  Acetyl phosphate <=> Acetyl-CoA. Acetyl-CoA + Orthophosphate <=> CoA + Acetyl phosphate (R00230, EC 2.3.1.8). Catalysed by phosphate acetyltransferase: N559_1565.
  Acetate <=> Acetyl-CoA. ATP + Acetate + CoA <=> AMP + Diphosphate + Acetyl-CoA (R00235, EC 6.2.1.1). Catalysed by acetyl-CoA synthetase: N559_4818.
  (2R)-3-Sulfolactate => 3-Sulfopyruvate. (2R)-3-Sulfolactate + NAD+ <=> 3-Sulfopyruvate + NADH + H+ (R07136, EC 1.1.1.37). Catalysed by malate dehydrogenase: N559_0528.
  D-Fructose 6-phosphate => D-Fructose 1,6-bisphosphate. ATP + D-Fructose 6-phosphate <=> ADP + D-Fructose 1,6-bisphosphate (R00756, EC 2.7.1.11). Catalysed by 6-phosphofructokinase 1: N559_5056, N559_5087; 6-phosphofructokinase 2: N559_2099.
  L-Serine => 5,10-Methylenetetrahydromethanopterin. L-Serine + 5,6,7,8-Tetrahydromethanopterin <=> 5,10-Methylenetetrahydromethanopterin + Glycine + H2O (R09099, EC 2.1.2.1). Catalysed by glycine hydroxymethyltransferase: N559_1378.
  2-Phospho-D-glycerate <=> 3-Phospho-D-glycerate (R01518, EC 5.4.2.11, 5.4.2.12). Catalysed by 2,3-bisphosphoglycerate-dependent phosphoglycerate mutase: N559_3569; 2,3-bisphosphoglycerate-independent phosphoglycerate mutase: N559_0192; 2,3-bisphosphoglycerate-dependent phosphoglycerate mutase: N559_4440.
  Formate => CO2. Formate + NAD+ <=> H+ + CO2 + NADH (R00519, EC 1.17.1.9). Catalysed by formate dehydrogenase major subunit: N559_5091; formate dehydrogenase iron-sulfur subunit: N559_5092; formate dehydrogenase subunit gamma: N559_5093.
  CO2 => Formate. CO2 + Hydrogen <=> Formate (R12754, EC 1.17.98.5). Catalysed by formate dehydrogenase (hydrogenase) / hydrogen-dependent carbon dioxide reductase: N559_2200.
  Pyruvate => Phosphoenolpyruvate. ATP + Pyruvate + H2O <=> AMP + Phosphoenolpyruvate + Orthophosphate (R00199, EC 2.7.9.2). Catalysed by pyruvate, water dikinase: N559_2124.
  S-(Hydroxymethyl)glutathione => S-Formylglutathione. S-(Hydroxymethyl)glutathione + NAD+ <=> S-Formylglutathione + NADH + H+ (R06983, EC 1.1.1.284). Catalysed by S-(hydroxymethyl)glutathione dehydrogenase / alcohol dehydrogenase: N559_2335.
  S-Formylglutathione => Formate. S-Formylglutathione + H2O <=> Formate + Glutathione (R00527, EC 3.1.2.12). Catalysed by S-formylglutathione hydrolase: N559_1664.

The pathway described above: Methane metabolism - Klebsiella pneumoniae JM45
KEGG pathway kpj00680
Class: Metabolism > Energy metabolism

[Modules complete in this genome]
  Serine biosynthesis, glycerate-3P => serine (M00020)
